Streptococcus pyogenes MGAS6180 SEED model (ModelSEED/ProjectNotebooks): n-Phenylalkanoic acid degradation
Organism: Streptococcus pyogenes MGAS6180
8 reactions and 4 genes.

1. Palmitate:CoA ligase (AMP-forming) (rxn00947), EC 6.2.1.3
   ATP + CoA + H+ + Palmitate -> PPi + AMP + Palmitoyl-CoA  (cytosol)
   Genes: peg.659

2. myristoyl-CoA:acetylCoA C-myristoyltransferase (rxn02804), EC 2.3.1.16
   Acetyl-CoA + Myristoyl-CoA <-> CoA + 3-Oxopalmitoyl-CoA  (cytosol)
   Genes: (peg.1766) or (peg.210) or (peg.658)

3. Hexanoyl-CoA:acetyl-CoA C-acyltransferase (rxn03248), EC 2.3.1.16
   Acetyl-CoA + Hexanoyl-CoA <-> CoA + 3-Oxooctanoyl-CoA  (cytosol)
   Genes: (peg.1766) or (peg.210) or (peg.658)

4. Acetyl-CoA:acetyl-CoA C-acetyltransferase (rxn00874), EC 2.3.1.9
   Acetyl-CoA + Butyryl-CoA <-> CoA + 3-Oxohexanoyl-CoA  (cytosol)
   Genes: (peg.1766) or (peg.210) or (peg.658)

5. Decanoyl-CoA:acetyl-CoA C-acyltransferase (rxn03243), EC 2.3.1.16
   Acetyl-CoA + Decanoyl-CoA <-> CoA + 3-Oxododecanoyl-CoA  (cytosol)
   Genes: (peg.1766) or (peg.210) or (peg.658)

6. Lauroyl-CoA:acetyl-CoA C-acyltransferase (rxn06510), EC 2.3.1.16
   Acetyl-CoA + Lauroyl-CoA <-> CoA + 3-Oxotetradecanoyl-CoA  (cytosol)
   Genes: (peg.1766) or (peg.210) or (peg.658)

7. Acetyl-CoA:acetyl-CoA C-acetyltransferase (rxn00178), EC 2.3.1.9
   2 Acetyl-CoA <-> CoA + Acetoacetyl-CoA  (cytosol)
   Genes: (peg.1766) or (peg.210) or (peg.658)

8. Octanoyl-CoA:acetyl-CoA C-acyltransferase (rxn02680), EC 2.3.1.16
   Acetyl-CoA + Octanoyl-CoA <-> CoA + 3-Oxodecanoyl-CoA  (cytosol)
   Genes: (peg.1766) or (peg.210) or (peg.658)

Genes: peg.659, peg.1766, peg.210, peg.658